Mycolic acid biosynthesis - Cobetia sp. D5
KEGG pathway cobd00074
Organism: Cobetia sp. D5 (Prokaryotes > Bacteria > other Gammaproteobacteria > Cobetia)
Derived from the reference map by orthology, which does not show that the pathway is active here.
Only part of this genome's gene assignments is listed here.
Class: Metabolism > Lipid metabolism

Mycolic acids are alpha-alkyl, beta-hydroxy long-chain fatty acids, which are essential components of the cell walls of mycobacteria and related bacteria such as Nocardia and Rhodococcus. The structures of mycolic acids are composed of a meromycolic chain and an alpha-branch. Functional groups and carbon chain lengths vary depending on the genus, species and strain levels of bacteria. Corynebacteria also synthesize mycolic acids, called corynomycolic acids, which are shorter and less modified than mycobacterial mycolic acids. In mycobacteria, the biosynthetic pathway starts with de novo synthesis and elongation of fatty acids by FAS I and FAS II, respectively. FAS II products undergo further elongation, desaturation and modification to produce meromycolic acids, while carboxylation of very-long-chain acyl-CoA further elongated by FAS I yields carboxyacyl-CoA (alpha-branch). Mycolic beta-ketoester formed by condensation of the activated meromycolic chain and the carboxylated acyl chain, upon reduction, leads to the mature mycolate, TMM (trehalose monomycolate). Mycolyltransferase (Ag85) then catalyzes the transfer of a mycolate from TMM to the cell wall arabinogalactan and to other TMMs to form mAGP and TDM (trehalose dimycolate), respectively.

Reactions:
Malonyl-CoA + Acyl-carrier protein => Malonyl-[acyl-carrier protein]. Malonyl-CoA + Acyl-carrier protein <=> CoA + Malonyl-[acyl-carrier protein] (R01626, EC 2.3.1.39). Catalysed by [acyl-carrier-protein] S-malonyltransferase: fabD (U0O11_04440).
Apo-[acyl-carrier protein] => Acyl-carrier protein. CoA + Apo-[acyl-carrier protein] <=> Adenosine 3',5'-bisphosphate + Acyl-carrier protein (R01625, EC 2.7.8.7). Catalysed by holo-[acyl-carrier protein] synthase: acpS (U0O11_04635).
